One subsystem of iECBD_1354 (pascalaldo/bigg_models_data), a genome-scale metabolic model of an organism or community that the file does not name: 287 reactions and 7 genes (part 1 of 2).
The model file names no subsystems; reactions are grouped by the subsystem or pathway that their identifiers have in BiGG, VMH, KEGG or MetaCyc, so a group may be only a fragment of its pathway.

reaction | equation | compartment | EC | gene rule | PMID
(R)-Propane-1,2-diol transport via diffusion (extracellular to periplasm) | (R)-Propane-1,2-diol [extracellular space] <=> (R)-Propane-1,2-diol [periplasm] | several | - | ECBD_3378 or ECBD_2666 or ECBD_2247 or ompC | -
(S)-Propane-1,2-diol transport via diffusion (extracellular to periplasm) | (S)-Propane-1,2-diol [extracellular space] <=> (S)-Propane-1,2-diol [periplasm] | several | - | ECBD_3378 or ECBD_2666 or ECBD_2247 or ompC | -
23cAMP transport via diffusion (extracellular to periplasm) | 2',3'-Cyclic AMP [extracellular space] <=> 2',3'-Cyclic AMP [periplasm] | several | - | ECBD_3378 or ECBD_2666 or ECBD_2247 or ompC | -
23cCMP transport via diffusion (extracellular to periplasm) | 2',3'-Cyclic CMP [extracellular space] <=> 2',3'-Cyclic CMP [periplasm] | several | - | ECBD_3378 or ECBD_2666 or ECBD_2247 or ompC | -
23cGMP transport via diffusion (extracellular to periplasm) | 2',3'-Cyclic GMP [extracellular space] <=> 2',3'-Cyclic GMP [periplasm] | several | - | ECBD_3378 or ECBD_2666 or ECBD_2247 or ompC | -
23cUMP transport via diffusion (extracellular to periplasm) | 2',3'-Cyclic UMP [extracellular space] <=> 2',3'-Cyclic UMP [periplasm] | several | - | ECBD_3378 or ECBD_2666 or ECBD_2247 or ompC | -
2,3-diaminopropionate transport via diffusion | 2,3-diaminopropionate [extracellular space] <=> 2,3-diaminopropionate [periplasm] | several | - | ECBD_3378 or ECBD_2666 or ECBD_2247 or ompC | -
meso-2,6-Diaminoheptanedioate transport via diffusion (extracellular to periplasm) | meso-2,6-Diaminoheptanedioate [extracellular space] <=> meso-2,6-Diaminoheptanedioate [periplasm] | several | - | ECBD_3378 or ECBD_2666 or ECBD_2247 or ompC | -
dihydroxyphenylacetaldehyde transport via diffusion (extracellular to periplasm) | 3,4-Dihydroxyphenylacetaldehyde [extracellular space] <=> 3,4-Dihydroxyphenylacetaldehyde [periplasm] | several | - | ECBD_3378 or ECBD_2666 or ECBD_2247 or ompC | -
3AMP transport via diffusion (extracellular to periplasm) | 3'-AMP [extracellular space] <=> 3'-AMP [periplasm] | several | - | ECBD_3378 or ECBD_2666 or ECBD_2247 or ompC | -
3CMP transport via diffusion (extracellular to periplasm) | 3'-cmp [extracellular space] <=> 3'-cmp [periplasm] | several | - | ECBD_3378 or ECBD_2666 or ECBD_2247 or ompC | -
3GMP transport via diffusion (extracellular to periplasm) | 3'-GMP [extracellular space] <=> 3'-GMP [periplasm] | several | - | ECBD_2666 or ECBD_2247 or ompC or ECBD_3378 | -
3-hydroxypropionate transport via diffusion (extracellular to periplasm) | 3-Hydroxypropanoate [extracellular space] <=> 3-Hydroxypropanoate [periplasm] | several | - | ECBD_2247 or ECBD_2666 or ompC or ECBD_3378 | -
LalaDgluMdap (tripeptide) transport via diffusion (extracellular to periplasm) | L-alanine-D-glutamate-meso-2,6-diaminoheptanedioate [extracellular space] <=> L-alanine-D-glutamate-meso-2,6-diaminoheptanedioate [periplasm] | several | - | ECBD_3378 or ECBD_2666 or ECBD_2247 or ompC | -
3UMP transport via diffusion (extracellular to periplasm) | 3'-UMP [extracellular space] <=> 3'-UMP [periplasm] | several | - | ECBD_3378 or ECBD_2666 or ECBD_2247 or ompC | -
4-hydroxyphenylacetaldehyde transport via diffusion (extracellular to periplasm) | 4-Hydroxyphenylacetaldehyde [extracellular space] <=> 4-Hydroxyphenylacetaldehyde [periplasm] | several | - | ECBD_3378 or ECBD_2666 or ECBD_2247 or ompC | -
LalaDgluMdapDala (pentapeptide) transport via diffusion (extracellular to periplasm) | L-alanine-D-glutamate-meso-2,6-diaminoheptanedioate-D-alanine [extracellular space] <=> L-alanine-D-glutamate-meso-2,6-diaminoheptanedioate-D-alanine [periplasm] | several | - | ECBD_3378 or ECBD_2666 or ECBD_2247 or ompC | -
5-Dehydro-D-gluconate transport via diffusion (extracellular to periplasm) | 5-Dehydro-D-gluconate [extracellular space] <=> 5-Dehydro-D-gluconate [periplasm] | several | - | ECBD_3378 or ECBD_2666 or ompC or ECBD_2247 | -
5-Methylthio-D-ribose transport via proton diffusion (extracellular to periplasm) | 5-Methylthio-D-ribose [extracellular space] <=> 5-Methylthio-D-ribose [periplasm] | several | - | ECBD_2247 or ECBD_2666 or ompC or ECBD_3378 | -
4-aminobutyrate transport via diffusion (extracellular to periplasm) | 4-Aminobutanoate [extracellular space] <=> 4-Aminobutanoate [periplasm] | several | - | ECBD_3378 or ECBD_2666 or ECBD_2247 or ompC | -
acetoacetate transport via diffusion (extracellular to periplasm) | Acetoacetate [extracellular space] <=> Acetoacetate [periplasm] | several | - | ECBD_3378 or ECBD_2666 or ECBD_2247 or ompC | -
acetaldehyde transport via diffusion (extracellular to periplasm) | Acetaldehyde [extracellular space] <=> Acetaldehyde [periplasm] | several | - | ECBD_3378 or ECBD_2666 or ECBD_2247 or ompC | -
N-acetyl-D-galactosamine 1-phosphate transport via diffusion (extracellular to periplasm) | N-Acetyl-D-galactosamine 1-phosphate [extracellular space] <=> N-Acetyl-D-galactosamine 1-phosphate [periplasm] | several | - | ECBD_3378 or ECBD_2666 or ECBD_2247 or ompC | -
N-acetyl-D-galactosamine transport via diffusion (extracellular to periplasm) | N-Acetyl-D-galactosamine [extracellular space] <=> N-Acetyl-D-galactosamine [periplasm] | several | - | ECBD_3378 or ECBD_2666 or ECBD_2247 or ompC | -
N-acetyl-D-glucosamine 1-phosphate transport via diffusion (extracellular to periplasm) | N-Acetyl-D-glucosamine 1-phosphate [extracellular space] <=> N-Acetyl-D-glucosamine 1-phosphate [periplasm] | several | - | ECBD_3378 or ECBD_2666 or ECBD_2247 or ompC | -
N-Acetyl-D-glucosamine transport via diffusion (extracellular to periplasm) | N-Acetyl-D-glucosamine [extracellular space] <=> N-Acetyl-D-glucosamine [periplasm] | several | - | ECBD_3378 or ECBD_2666 or ECBD_2247 or ompC | -
N-acetyl-D-mannosamine transport via diffusion (extracellular to periplasm) | N-Acetyl-D-mannosamine [extracellular space] <=> N-Acetyl-D-mannosamine [periplasm] | several | - | ECBD_3378 or ECBD_2666 or ECBD_2247 or ompC | -
N-acetylmuramate transport via diffusion (extracellular to periplasm) | N-Acetylmuramate [extracellular space] => N-Acetylmuramate [periplasm] | several | - | ECBD_3378 or ECBD_2666 or ECBD_2247 or ompC | -
O-Acetyl-L-serine transport via diffusion (extracellular to periplasm) | O-Acetyl-L-serine [extracellular space] <=> O-Acetyl-L-serine [periplasm] | several | - | ECBD_2247 or ompC or ECBD_3378 or ECBD_2666 | -
Acetate transport via diffusion (extracellular to periplasm) | Acetate [extracellular space] <=> Acetate [periplasm] | several | - | ECBD_3378 or ECBD_2666 or ECBD_2247 or ompC | -
adenine transport via diffusion (extracellular to periplasm) | Adenine [extracellular space] <=> Adenine [periplasm] | several | - | ECBD_3378 or ECBD_2666 or ECBD_2247 or ompC | -
agmatine transport via diffusion (extracellular to periplasm) | Agmatine [extracellular space] <=> Agmatine [periplasm] | several | - | ECBD_3378 or ECBD_2666 or ECBD_2247 or ompC | -
alpha-ketoglutarate transport via diffusion (extracellular to periplasm) | 2-Oxoglutarate [extracellular space] <=> 2-Oxoglutarate [periplasm] | several | - | ECBD_3378 or ECBD_2666 or ECBD_2247 or ompC | -
D-alanyl-D-alanine (DalaDala) transport via diffusion (extracellular to periplasm) | D-Alanyl-D-alanine [extracellular space] <=> D-Alanyl-D-alanine [periplasm] | several | - | ECBD_3378 or ECBD_2666 or ECBD_2247 or ompC | -
L-alanine transport via diffusion (extracellular to periplasm) | L-Alanine [extracellular space] <=> L-Alanine [periplasm] | several | - | ECBD_3378 or ECBD_2666 or ECBD_2247 or ompC | -
allantoin transport via diffusion (extracellular to periplasm) | Allantoin [extracellular space] <=> Allantoin [periplasm] | several | - | ECBD_3378 or ECBD_2666 or ECBD_2247 or ompC | -
Allose transport via diffusion (extracellular to periplasm) | D-Allose [extracellular space] <=> D-Allose [periplasm] | several | - | ECBD_3378 or ECBD_2666 or ECBD_2247 or ompC | -
AMP transport via diffusion (extracellular to periplasm) | AMP [extracellular space] <=> AMP [periplasm] | several | - | ompC or ECBD_2666 or ECBD_2247 or ECBD_3378 | -
GlcNAc-anhMurNAc transport via diffusion (extracellular to periplasm) | N-Acetyl-D-glucosamine(anhydrous)N-Acetylmuramic acid [extracellular space] <=> N-Acetyl-D-glucosamine(anhydrous)N-Acetylmuramic acid [periplasm] | several | - | ECBD_3378 or ECBD_2666 or ECBD_2247 or ompC | -
arbutin transport via diffusion (extracellular to periplasm) | Arbutin [extracellular space] => Arbutin [periplasm] | several | - | ompC or ECBD_2247 or ECBD_3378 or ECBD_2666 | -
L-arabinose transport via diffusion (extracellular to periplasm) | L-Arabinose [extracellular space] <=> L-Arabinose [periplasm] | several | - | ECBD_3378 or ECBD_2666 or ECBD_2247 or ompC | -
L-arginine transport via diffusion (extracellular to periplasm) | L-Arginine [extracellular space] <=> L-Arginine [periplasm] | several | - | ECBD_3378 or ECBD_2666 or ECBD_2247 or ompC | -
L-ascorbate transport via diffusion (extracellular to periplasm) | L-Ascorbate [extracellular space] <=> L-Ascorbate [periplasm] | several | - | ECBD_3378 or ECBD_2666 or ECBD_2247 or ompC | -
L-asparagine transport via diffusion (extracellular to periplasm) | L-Asparagine [extracellular space] <=> L-Asparagine [periplasm] | several | - | ECBD_3378 or ECBD_2666 or ECBD_2247 or ompC | -
arsenite transport via diffusion (extracellular to periplasm) | arsenite [extracellular space] <=> arsenite [periplasm] | several | - | ECBD_3378 or ECBD_2666 or ECBD_2247 or ompC | -
L-aspartate transport via diffusion (extracellular to periplasm) | L-Aspartate [extracellular space] <=> L-Aspartate [periplasm] | several | - | ECBD_3378 or ECBD_2666 or ECBD_2247 or ompC | -
beta-alanine transport via diffusion (extracellular to periplasm) | beta-Alanine [extracellular space] <=> beta-Alanine [periplasm] | several | - | ECBD_3378 or ECBD_2666 or ECBD_2247 or ompC | -
Biotin transport via diffusion (extracellular to periplasm) | Biotin [extracellular space] <=> Biotin [periplasm] | several | - | ompC or ECBD_2247 or ECBD_3378 or ECBD_2666 | -
butanesulfonate transport via diffusion (extracellular to periplasm) | butanesulfonate [extracellular space] <=> butanesulfonate [periplasm] | several | - | ECBD_3378 or ECBD_2666 or ECBD_2247 or ompC | -
Butyrate transport via diffusion (extracellular to periplasm) | Butyrate (n-C4:0) [extracellular space] <=> Butyrate (n-C4:0) [periplasm] | several | - | ECBD_3378 or ECBD_2666 or ECBD_2247 or ompC | -
calcium (Ca+2) transport via diffusion (extracellular to periplasm) | Calcium [extracellular space] <=> Calcium [periplasm] | several | 3.6.3.8 | ECBD_3378 or ECBD_2666 or ECBD_2247 or ompC | -
cadmium (Cd+2) transport via diffusion (extracellular to periplasm) | Cadmium [extracellular space] <=> Cadmium [periplasm] | several | - | ECBD_3378 or ECBD_2666 or ECBD_2247 or ompC | -
L-Cysteinylglycine transport via diffusion (extracellular to periplasm) | Cys-Gly [extracellular space] <=> Cys-Gly [periplasm] | several | - | ECBD_3378 or ECBD_2666 or ECBD_2247 or ompC | -
choline transport via diffusion (extracellular to periplasm) | Choline [extracellular space] <=> Choline [periplasm] | several | - | ECBD_3378 or ECBD_2666 or ECBD_2247 or ompC | -
chitobiose transport via diffusion (extracellular to periplasm) | N,N'-diacetylchitobiose [extracellular space] <=> N,N'-diacetylchitobiose [periplasm] | several | - | ompC or ECBD_2666 or ECBD_2247 or ECBD_3378 | -
citrate transport via diffusion (extracellular to periplasm) | Citrate [extracellular space] <=> Citrate [periplasm] | several | - | ECBD_3378 or ECBD_2666 or ECBD_2247 or ompC | -
chloride (Cl-1) transport via diffusion (extracellular to periplasm) | Chloride [extracellular space] <=> Chloride [periplasm] | several | - | ECBD_3378 or ECBD_2666 or ECBD_2247 or ompC | -
CMP transport via diffusion (extracellular to periplasm) | CMP [extracellular space] <=> CMP [periplasm] | several | - | ECBD_3378 or ECBD_2666 or ECBD_2247 or ompC | -
Chloramphenicol transport via diffusion (extracellular to periplasm) | Chloramphenicol [extracellular space] <=> Chloramphenicol [periplasm] | several | - | ECBD_2247 or ompC or ECBD_2666 or ECBD_3378 | -
CO2 transport via diffusion (extracellular to periplasm) | CO2 [extracellular space] <=> CO2 [periplasm] | several | - | ECBD_3378 or ECBD_2666 or ECBD_2247 or ompC | -
cobalt (Co+2) transport via diffusion (extracellular to periplasm) | Co2+ [extracellular space] <=> Co2+ [periplasm] | several | - | ECBD_3378 or ECBD_2666 or ECBD_2247 or ompC | -
D-carnitine transport via diffusion (extracellular to periplasm) | D-Carnitine [extracellular space] <=> D-Carnitine [periplasm] | several | - | ECBD_2247 or ompC or ECBD_2666 or ECBD_3378 | -
L-carnitine transport via diffusion (extracellular to periplasm) | L-Carnitine [extracellular space] <=> L-Carnitine [periplasm] | several | - | ECBD_3378 or ECBD_2666 or ECBD_2247 or ompC | -
cytosine transport via diffusion (extracellular to periplasm) | Cytosine [extracellular space] <=> Cytosine [periplasm] | several | - | ECBD_3378 or ECBD_2666 or ECBD_2247 or ompC | -
copper (Cu+2) transport via diffusion (extracellular to periplasm) | Cu2+ [extracellular space] <=> Cu2+ [periplasm] | several | - | ompC or ECBD_3378 or ECBD_2666 or ECBD_2247 | -
copper (Cu+1) transport via diffusion (extracellular to periplasm) | Cu+ [extracellular space] <=> Cu+ [periplasm] | several | - | ECBD_3378 or ECBD_2666 or ECBD_2247 or ompC | -
Cyanide transport via diffusion (extracellular to periplasm) | Hydrogen cyanide [extracellular space] <=> Hydrogen cyanide [periplasm] | several | - | ECBD_3378 or ECBD_2666 or ECBD_2247 or ompC | -
Cyanate transport via diffusion (extracellular to periplasm) | Cyanate [extracellular space] <=> Cyanate [periplasm] | several | - | ECBD_3378 or ECBD_2666 or ECBD_2247 or ompC | -
D-cysteine transport via diffusion (extracellular to periplasm) | D-Cysteine [extracellular space] <=> D-Cysteine [periplasm] | several | - | ECBD_3378 or ECBD_2666 or ECBD_2247 or ompC | -
L-cysteine transport via diffusion (extracellular to periplasm) | L-Cysteine [extracellular space] <=> L-Cysteine [periplasm] | several | - | ECBD_3378 or ECBD_2666 or ECBD_2247 or ompC | -
cytidine transport via diffusion (extracellular to periplasm) | Cytidine [extracellular space] <=> Cytidine [periplasm] | several | - | ECBD_3378 or ECBD_2666 or ECBD_2247 or ompC | -
D-Alanine transport via diffusion (extracellular to periplasm) | D-Alanine [extracellular space] <=> D-Alanine [periplasm] | several | - | ECBD_3378 or ECBD_2666 or ECBD_2247 or ompC | -
dAMP transport via diffusion (extracellular to periplasm) | dAMP [extracellular space] <=> dAMP [periplasm] | several | - | ECBD_3378 or ECBD_2666 or ECBD_2247 or ompC | -
1,5-Diaminopentane transport via diffusion (extracellular to periplasm) | 1,5-Diaminopentane [extracellular space] <=> 1,5-Diaminopentane [periplasm] | several | - | ECBD_3378 or ECBD_2666 or ECBD_2247 or ompC | -
Decanoate transport via diffusion (extracellular to periplasm) | Decanoate (n-C10:0) [extracellular space] <=> Decanoate (n-C10:0) [periplasm] | several | - | ECBD_3378 or ECBD_2666 or ECBD_2247 or ompC | -
dCMP transport via diffusion (extracellular to periplasm) | dCMP [extracellular space] <=> dCMP [periplasm] | several | - | ECBD_3378 or ECBD_2666 or ECBD_2247 or ompC | -
2-dehydro-3-deoxy-D-gluconate transport via diffusion (extracellular to periplasm) | 2-Dehydro-3-deoxy-D-gluconate [extracellular space] <=> 2-Dehydro-3-deoxy-D-gluconate [periplasm] | several | - | ECBD_2666 or ECBD_2247 or ompC or ECBD_3378 | -
dGMP transport via diffusion (extracellular to periplasm) | dGMP [extracellular space] <=> dGMP [periplasm] | several | - | ECBD_3378 or ECBD_2666 or ECBD_2247 or ompC | -
deoxyguanosine transport via diffusion (extracellular to periplasm) | Deoxyguanosine [extracellular space] <=> Deoxyguanosine [periplasm] | several | - | ECBD_3378 or ECBD_2666 or ECBD_2247 or ompC | -
Dihydroxyacetone transport via diffusion (extracellular to periplasm) | Dihydroxyacetone [extracellular space] <=> Dihydroxyacetone [periplasm] | several | - | ECBD_3378 or ECBD_2666 or ECBD_2247 or ompC | -
dIMP transport via diffusion (extracellular to periplasm) | dIMP [extracellular space] <=> dIMP [periplasm] | several | - | ECBD_3378 or ECBD_2666 or ECBD_2247 or ompC | -
deoxyinosine transport via diffusion (extracellular to periplasm) | Deoxyinosine [extracellular space] <=> Deoxyinosine [periplasm] | several | - | ECBD_3378 or ECBD_2666 or ECBD_2247 or ompC | -
Dimethyl sulfoxide transport via diffusion (extracellular to periplasm) | Dimethyl sulfoxide [extracellular space] <=> Dimethyl sulfoxide [periplasm] | several | - | ECBD_3378 or ECBD_2666 or ECBD_2247 or ompC | -
Dimethyl sulfide transport via diffusion (extracellular to periplasm) | Dimethyl sulfide [extracellular space] <=> Dimethyl sulfide [periplasm] | several | - | ECBD_3378 or ECBD_2666 or ECBD_2247 or ompC | -
dopamine transport via diffusion (extracellular to periplasm) | Dopamine [extracellular space] <=> Dopamine [periplasm] | several | - | ECBD_3378 or ECBD_2666 or ECBD_2247 or ompC | -
Doxorubicin transport via diffusion (extracellular to periplasm) | doxorubicin [extracellular space] <=> doxorubicin [periplasm] | several | - | ECBD_2247 or ompC or ECBD_2666 or ECBD_3378 | -
D-serine transport via diffusion (extracellular to periplasm) | D-Serine [extracellular space] <=> D-Serine [periplasm] | several | - | ECBD_3378 or ECBD_2666 or ECBD_2247 or ompC | -
dTMP transport via diffusion (extracellular to periplasm) | dTMP [extracellular space] <=> dTMP [periplasm] | several | - | ECBD_3378 or ECBD_2666 or ECBD_2247 or ompC | -
dUMP transport via diffusion (extracellular to periplasm) | dUMP [extracellular space] <=> dUMP [periplasm] | several | - | ECBD_3378 or ECBD_2666 or ECBD_2247 or ompC | -
ethanolamine transport via diffusion (extracellular) | Ethanolamine [extracellular space] <=> Ethanolamine [periplasm] | several | - | ECBD_3378 or ECBD_2666 or ECBD_2247 or ompC | -
ethanesulfonate transport via diffusion (extracellular to periplasm) | ethanesulfonate [extracellular space] <=> ethanesulfonate [periplasm] | several | - | ECBD_3378 or ECBD_2666 or ECBD_2247 or ompC | -
ethanol transport via diffusion (extracellular to periplasm) | Ethanol [extracellular space] <=> Ethanol [periplasm] | several | - | ECBD_3378 or ECBD_2666 or ECBD_2247 or ompC | -
fructose 6-phosphate transport via diffusion (extracellular to periplasm) | D-Fructose 6-phosphate [extracellular space] <=> D-Fructose 6-phosphate [periplasm] | several | - | ECBD_3378 or ECBD_2666 or ECBD_2247 or ompC | -
formaldehyde transport via diffusion (extracellular to periplasm) | Formaldehyde [extracellular space] <=> Formaldehyde [periplasm] | several | - | ECBD_3378 or ECBD_2666 or ECBD_2247 or ompC | -
iron (II) transport via diffusion (extracellular to periplasm) | Fe2+ [extracellular space] <=> Fe2+ [periplasm] | several | - | ECBD_3378 or ECBD_2666 or ECBD_2247 or ompC | -
iron (III) transport via diffusion (extracellular to periplasm) | Fe3+ [extracellular space] <=> Fe3+ [periplasm] | several | - | ECBD_3378 or ECBD_2666 or ECBD_2247 or ompC | -
formate transport via diffusion (extracellular to periplasm) | Formate [extracellular space] <=> Formate [periplasm] | several | - | ECBD_3378 or ECBD_2666 or ECBD_2247 or ompC | -
fructoselysine transporter via diffusion (extracellular) | fructoselysine [extracellular space] <=> fructoselysine [periplasm] | several | - | ECBD_3378 or ECBD_2666 or ECBD_2247 or ompC | -
D-fructuronate transport via diffusion (extracellular) | D-Fructuronate [extracellular space] <=> D-Fructuronate [periplasm] | several | - | ECBD_3378 or ECBD_2666 or ECBD_2247 or ompC | -
D-fructose transport via diffusion (extracellular to periplasm) | D-Fructose [extracellular space] <=> D-Fructose [periplasm] | several | - | ECBD_3378 or ECBD_2666 or ECBD_2247 or ompC | -
L-fucose transport via diffusion (extracellular to periplasm) | L-Fucose [extracellular space] <=> L-Fucose [periplasm] | several | - | ECBD_3378 or ECBD_2666 or ECBD_2247 or ompC | -
Fumarate transport via diffusion (extracellular to periplasm) | Fumarate [extracellular space] <=> Fumarate [periplasm] | several | - | ECBD_3378 or ECBD_2666 or ECBD_2247 or ompC | -
Fusidic acid transport via diffusion (extracellular to periplasm) | fusidic acid [extracellular space] <=> fusidic acid [periplasm] | several | - | ECBD_2247 or ompC or ECBD_2666 or ECBD_3378 | -
D-glucose 1-phosphate transport via diffusion | D-Glucose 1-phosphate [extracellular space] <=> D-Glucose 1-phosphate [periplasm] | several | - | ECBD_3378 or ECBD_2666 or ECBD_2247 or ompC | -
glycero-3-phosphocholine transport via diffusion (extracellular to periplasm) | sn-Glycero-3-phosphocholine [extracellular space] <=> sn-Glycero-3-phosphocholine [periplasm] | several | - | ECBD_3378 or ECBD_2666 or ECBD_2247 or ompC | -
glycero-3-phosphoethanolamine transport via diffusion (extracellular to periplasm) | sn-Glycero-3-phosphoethanolamine [extracellular space] <=> sn-Glycero-3-phosphoethanolamine [periplasm] | several | - | ECBD_2666 or ECBD_2247 or ompC or ECBD_3378 | -
glycerophoglycerol transport via diffusion (extracellular to periplasm) | Glycerophosphoglycerol [extracellular space] <=> Glycerophosphoglycerol [periplasm] | several | - | ECBD_3378 or ECBD_2666 or ECBD_2247 or ompC | -
glycero-3-phospho-1-inositol transport via diffusion (extracellular to periplasm) | sn-Glycero-3-phospho-1-inositol [extracellular space] <=> sn-Glycero-3-phospho-1-inositol [periplasm] | several | - | ECBD_3378 or ECBD_2666 or ECBD_2247 or ompC | -
glycerophosphserine transport via diffusion (extracellular to periplasm) | Glycerophosphoserine [extracellular space] <=> Glycerophosphoserine [periplasm] | several | - | ECBD_3378 or ECBD_2666 or ECBD_2247 or ompC | -
glucose 6-phosphate transport via diffusion (extracellular to periplasm) | D-Glucose 6-phosphate [extracellular space] <=> D-Glucose 6-phosphate [periplasm] | several | - | ECBD_3378 or ECBD_2666 or ECBD_2247 or ompC | -
D-galactose 1-phosphate transport via diffusion (extracellular to periplasm) | alpha-D-Galactose 1-phosphate [extracellular space] <=> alpha-D-Galactose 1-phosphate [periplasm] | several | - | ECBD_3378 or ECBD_2666 or ECBD_2247 or ompC | -
beta D-galactose transport via diffusion (extracellular to periplasm) | beta D-Galactose [extracellular space] <=> beta D-Galactose [periplasm] | several | - | ECBD_3378 or ECBD_2666 or ECBD_2247 or ompC | -
L-galactonate transport via diffusion (extracellular to periplasm) | L-Galactonate [extracellular space] <=> L-Galactonate [periplasm] | several | - | ompC or ECBD_2247 or ECBD_2666 or ECBD_3378 | -
D-galactonate transport via diffusion (extracellular to periplasm) | D-Galactonate [extracellular space] <=> D-Galactonate [periplasm] | several | - | ECBD_3378 or ECBD_2666 or ECBD_2247 or ompC | -
D-galactarte transport via diffusion (extracellular to periplasm) | D-Galactarate [extracellular space] <=> D-Galactarate [periplasm] | several | - | ECBD_3378 or ECBD_2666 or ECBD_2247 or ompC | -
Galactitol transport via diffusion (extracellular to periplasm) | Galactitol [extracellular space] <=> Galactitol [periplasm] | several | - | ECBD_3378 or ECBD_2666 or ECBD_2247 or ompC | -
D-galacturonate transport via diffusion (extracellular to periplasm) | D-Galacturonate [extracellular space] <=> D-Galacturonate [periplasm] | several | - | ECBD_3378 or ECBD_2666 or ECBD_2247 or ompC | -
D-galactose transport via diffusion (extracellular to periplasm) | D-Galactose [extracellular space] <=> D-Galactose [periplasm] | several | - | ECBD_3378 or ECBD_2666 or ECBD_2247 or ompC | -
D-glucosamine 6-phosphate transport via diffusion (extracellular to periplasm) | D-Glucosamine 6-phosphate [extracellular space] <=> D-Glucosamine 6-phosphate [periplasm] | several | - | ECBD_3378 or ECBD_2666 or ECBD_2247 or ompC | -
D-glucosamine transport via diffusion (extracellular to periplasm) | D-Glucosamine [extracellular space] <=> D-Glucosamine [periplasm] | several | - | ECBD_3378 or ECBD_2666 or ECBD_2247 or ompC | -
gamma-butyrobetaine transport via diffusion (extracellular to periplasm) | gamma-butyrobetaine [extracellular space] <=> gamma-butyrobetaine [periplasm] | several | - | ECBD_3378 or ECBD_2666 or ECBD_2247 or ompC | -
GDP transport via diffusion (extracellular to periplasm) | GDP [extracellular space] <=> GDP [periplasm] | several | - | ECBD_2247 or ompC or ECBD_2666 or ECBD_3378 | -
D-gluconate transport via diffusion (extracellular to periplasm) | D-Gluconate [extracellular space] <=> D-Gluconate [periplasm] | several | - | ECBD_3378 or ECBD_2666 or ECBD_2247 or ompC | -
D-glucarate transport via diffusion (extracellular to periplasm) | D-Glucarate [extracellular space] <=> D-Glucarate [periplasm] | several | - | ECBD_3378 or ECBD_2666 or ECBD_2247 or ompC | -
D-glucuronate 1-phosphate transport via diffusion (extracellular to periplasm) | D-Glucuronate 1-phosphate [extracellular space] <=> D-Glucuronate 1-phosphate [periplasm] | several | - | ECBD_3378 or ECBD_2666 or ECBD_2247 or ompC | -
D-glucuronat transport via diffusion (extracellular to periplasm) | D-Glucuronate [extracellular space] <=> D-Glucuronate [periplasm] | several | - | ECBD_3378 or ECBD_2666 or ECBD_2247 or ompC | -
glucose transport via diffusion (extracellular to periplasm) | D-Glucose [extracellular space] <=> D-Glucose [periplasm] | several | - | ECBD_3378 or ECBD_2666 or ECBD_2247 or ompC | -
L-glutamine transport via diffusion (extracellular to periplasm) | L-Glutamine [extracellular space] <=> L-Glutamine [periplasm] | several | - | ECBD_3378 or ECBD_2666 or ECBD_2247 or ompC | -
L-glutamate transport via diffusion (extracellular to periplasm) | L-Glutamate [extracellular space] <=> L-Glutamate [periplasm] | several | - | ECBD_3378 or ECBD_2666 or ECBD_2247 or ompC | -
Glyceraldehyde transport via diffusion (extracellular to periplasm) | D-Glyceraldehyde [extracellular space] <=> D-Glyceraldehyde [periplasm] | several | - | ECBD_3378 or ECBD_2666 or ECBD_2247 or ompC | -
Glycine betaine transport via diffusion (extracellular to periplasm) | Glycine betaine [extracellular space] <=> Glycine betaine [periplasm] | several | - | ECBD_3378 or ECBD_2666 or ECBD_2247 or ompC | -
Glycerol-2-phosphate transport via diffusion (extracellular to periplasm) | Glycerol 2-phosphate [extracellular space] <=> Glycerol 2-phosphate [periplasm] | several | - | ompC or ECBD_3378 or ECBD_2666 or ECBD_2247 | -
Glycerol-3-phosphate transport via diffusion (extracellular to periplasm) | Glycerol 3-phosphate [extracellular space] <=> Glycerol 3-phosphate [periplasm] | several | - | ECBD_3378 or ECBD_2666 or ECBD_2247 or ompC | -
D-glycerate transport via diffusion (extracellular to periplasm) | (R)-Glycerate [extracellular space] <=> (R)-Glycerate [periplasm] | several | - | ECBD_3378 or ECBD_2666 or ECBD_2247 or ompC | -
glycolate transport via diffusion (extracellular to periplasm) | Glycolate [extracellular space] <=> Glycolate [periplasm] | several | - | ECBD_3378 or ECBD_2666 or ECBD_2247 or ompC | -
glycerol transport via diffusion (extracellular to periplasm) | Glycerol [extracellular space] <=> Glycerol [periplasm] | several | - | ECBD_3378 or ECBD_2666 or ECBD_2247 or ompC | -
Glycine transport via diffusion (extracellular to periplasm) | Glycine [extracellular space] <=> Glycine [periplasm] | several | - | ECBD_3378 or ECBD_2666 or ECBD_2247 or ompC | -
GMP transport via diffusion (extracellular to periplasm) | GMP [extracellular space] <=> GMP [periplasm] | several | - | ECBD_2247 or ompC or ECBD_3378 or ECBD_2666 | -
guanosine transport via diffusion (extracellular to periplasm) | Guanosine [extracellular space] <=> Guanosine [periplasm] | several | - | ECBD_3378 or ECBD_2666 or ECBD_2247 or ompC | -
glutathione (ox) transport via diffusion (extracellular to periplasm) | Oxidized glutathione [extracellular space] <=> Oxidized glutathione [periplasm] | several | - | ECBD_3378 or ECBD_2666 or ECBD_2247 or ompC | -
glutathione transport via diffusion (extracellular to periplasm) | Reduced glutathione [extracellular space] <=> Reduced glutathione [periplasm] | several | - | ECBD_3378 or ECBD_2666 or ECBD_2247 or ompC | -

Subsystem: Transport, Outer Membrane Porin